GCA_000018045.1 (dienerlab/2026_strain_course): reductive glycine pathway of autotrophic CO2 fixation
Organism: an organism or community that the file does not name
10 reactions and 11 genes.

1. Acetate:CoA ligase (AMP-forming), EC 6.2.1.1
   ATP + CoA + Acetate => PPi + H+ + AMP + Acetyl-CoA  (cytosol)
   Genes: CP000822_1_2346 or CP000822_1_3175

2. pyruvate ferredoxin oxidoreductase, EC 1.2.7.1
   H+ + CO2 + Acetyl-CoA + 2 Reducedferredoxin <=> Pyruvate + CoA + 2 Oxidizedferredoxin  (cytosol)

3. ATP:acetate phosphotransferase, EC 2.7.2.15, 2.7.2.1
   ATP + Acetate <=> ADP + Acetylphosphate  (cytosol)
   Genes: CP000822_1_276 or CP000822_1_277 or CP000822_1_3754 or CP000822_1_413 or CP000822_1_649 or CP000822_1_937

4. ATP:acetate adenylyltransferase, EC 6.2.1.1
   ATP + Acetate => PPi + Acetyl adenylate  (cytosol)
   Genes: CP000822_1_2346 or CP000822_1_3175

5. acetyl adenylate:CoA acetyltransferase, EC 6.2.1.1
   CoA + Acetyl adenylate => H+ + AMP + Acetyl-CoA  (cytosol)
   Genes: CP000822_1_2346 or CP000822_1_3175

6. Formate:tetrahydrofolate ligase (ADP-forming), EC 6.3.4.3
   ATP + Formate + Tetrahydrofolate => Phosphate + ADP + 10-Formyltetrahydrofolate  (cytosol)

7. 5,10-Methenyltetrahydrofolate 5-hydrolase(decyclizing), EC 3.5.4.9
   H2O + 5-10-Methenyltetrahydrofolate <=> H+ + 10-Formyltetrahydrofolate  (cytosol)
   Genes: CP000822_1_2175

8. glycine synthase, EC 1.4.4.2
   NAD + Glycine + Tetrahydrofolate => CO2 + NH3 + NADH + 5-10-Methylenetetrahydrofolate  (cytosol)
   Genes: CP000822_1_3544 or CP000822_1_3539

9. 5,10-methylenetetrahydrofolate:NADP+ oxidoreductase, EC 1.5.1.5
   NADP + 5-10-Methylenetetrahydrofolate <=> NADPH + 5-10-Methenyltetrahydrofolate  (cytosol)
   Genes: CP000822_1_2175

10. ATP:propanoate phosphotransferase, EC 2.7.2.15, 2.7.2.1
   ATP + Propionate <=> ADP + Propionyl phosphate  (cytosol)
   Genes: CP000822_1_276 or CP000822_1_277 or CP000822_1_3754 or CP000822_1_413 or CP000822_1_649 or CP000822_1_937

Genes: CP000822_1_2346, CP000822_1_3175, CP000822_1_276, CP000822_1_277, CP000822_1_3754, CP000822_1_413, CP000822_1_649, CP000822_1_937, CP000822_1_2175, CP000822_1_3544, CP000822_1_3539